GintestinalisAssemblageAWB (maureencarey/paradigm): Sphingolipid metabolism
Organism: an organism or community that the file does not name
3 reactions and 3 genes.
The model file names no subsystems; reactions are grouped by the subsystem or pathway that their identifiers have in BiGG, VMH, KEGG or MetaCyc, so a group may be only a fragment of its pathway.

1. Serine C palmitoyltransferase, EC 2.3.1.50
   H+ + Palmitoyl-CoA (n-C16:0CoA) + L-Serine → 3 Dehydrosphinganine + CO2 + CoA  (cytosol)
   Genes: (GL50803_14374-t26_1-p1 and GL50803_23015-t26_1-p1) or GL50803_14374-t26_1-p1

2. Ceramide 3 synthase  24C
   Ceramide 2 Phytosphingosinen C240 + H+ + NADPH + O2 → Ceramide 3 Phytosphingosinen C240OH + H2O + NADP+  (cytosol)
   Genes: GL50803_9089-t26_1-p1

3. Ceramide 3 synthase  26C
   Ceramide 2 Phytosphingosinen C260 + H+ + NADPH + O2 → Ceramide 3 Phytosphingosinen C260OH + H2O + NADP+  (cytosol)
   Genes: GL50803_9089-t26_1-p1